A KEGG organism pathway
Organism: Achromobacter sp. PD1 (Prokaryotes > Bacteria > Betaproteobacteria > Achromobacter)
Projected from a reference pathway through KEGG orthologs, so not all of it need apply to this organism.
Only part of this genome's gene assignments is listed here.

Reaction sequence 1 (genes listed for only part of it)
1) Acetyl-[acyl-carrier protein] + Malonyl-[acyl-carrier protein] => Acetoacetyl-[acp]. Acetyl-[acyl-carrier protein] + Malonyl-[acyl-carrier protein] <=> Acetoacetyl-[acp] + CO2 + Acyl-carrier protein (R04355, EC 2.3.1.179). Catalysed by 3-oxoacyl-[acyl-carrier-protein] synthase II: fabF (ACM1PE_03535).
2) Acetoacetyl-[acp] => (3R)-3-Hydroxybutanoyl-[acyl-carrier protein]. Reaction R04533.
3) (3R)-3-Hydroxybutanoyl-[acyl-carrier protein] => But-2-enoyl-[acyl-carrier protein]. (3R)-3-Hydroxybutanoyl-[acyl-carrier protein] <=> But-2-enoyl-[acyl-carrier protein] + H2O (R04428, EC 4.2.1.59). Catalysed by 3-hydroxyacyl-[acyl-carrier-protein] dehydratase: fabZ (ACM1PE_10190).
4) But-2-enoyl-[acyl-carrier protein] => Butyryl-[acp]. Butyryl-[acp] + NAD+ <=> But-2-enoyl-[acyl-carrier protein] + NADH + H+ (R04429, EC 1.3.1.9). Catalysed by enoyl-[acyl-carrier protein] reductase I: fabI (ACM1PE_21285), fabI (ACM1PE_32655); enoyl-[acyl-carrier protein] reductase / trans-2-enoyl-CoA reductase (NAD+): fabV (ACM1PE_12700). Alternatively: Butyryl-[acp] + NADP+ <=> But-2-enoyl-[acyl-carrier protein] + NADPH + H+ (R04430, EC 1.3.1.10). Catalysed by enoyl-[acyl-carrier protein] reductase I: fabI.
5) Butyryl-[acp] + Malonyl-[acyl-carrier protein] => 3-Oxohexanoyl-[acp]. Butyryl-[acp] + Malonyl-[acyl-carrier protein] <=> 3-Oxohexanoyl-[acp] + CO2 + Acyl-carrier protein (R04952, EC 2.3.1.179). Catalysed by 3-oxoacyl-[acyl-carrier-protein] synthase II: fabF.
6) 3-Oxohexanoyl-[acp] => (3R)-3-Hydroxyhexanoyl-[acyl-carrier protein]. Reaction R04953.
7) (3R)-3-Hydroxyhexanoyl-[acyl-carrier protein] => trans-Hex-2-enoyl-[acp]. (3R)-3-Hydroxyhexanoyl-[acyl-carrier protein] <=> trans-Hex-2-enoyl-[acp] + H2O (R04954, EC 4.2.1.59). Catalysed by 3-hydroxyacyl-[acyl-carrier-protein] dehydratase: fabZ.
8) trans-Hex-2-enoyl-[acp] => Hexanoyl-[acp]. Hexanoyl-[acp] + NAD+ <=> trans-Hex-2-enoyl-[acp] + NADH + H+ (R04955, EC 1.3.1.9). Catalysed by enoyl-[acyl-carrier protein] reductase I: fabI; enoyl-[acyl-carrier protein] reductase / trans-2-enoyl-CoA reductase (NAD+): fabV. Alternatively: Hexanoyl-[acp] + NADP+ <=> trans-Hex-2-enoyl-[acp] + NADPH + H+ (R04956, EC 1.3.1.10). Catalysed by enoyl-[acyl-carrier protein] reductase I: fabI.
9) Hexanoyl-[acp] + Malonyl-[acyl-carrier protein] => 3-Oxooctanoyl-[acp]. Hexanoyl-[acp] + Malonyl-[acyl-carrier protein] <=> 3-Oxooctanoyl-[acp] + CO2 + Acyl-carrier protein (R04957, EC 2.3.1.179). Catalysed by 3-oxoacyl-[acyl-carrier-protein] synthase II: fabF.
10) 3-Oxooctanoyl-[acp] => (3R)-3-Hydroxyoctanoyl-[acyl-carrier protein]. Reaction R04536.
11) (3R)-3-Hydroxyoctanoyl-[acyl-carrier protein] => trans-Oct-2-enoyl-[acp]. (3R)-3-Hydroxyoctanoyl-[acyl-carrier protein] <=> trans-Oct-2-enoyl-[acp] + H2O (R04537, EC 4.2.1.59). Catalysed by 3-hydroxyacyl-[acyl-carrier-protein] dehydratase: fabZ.
12) trans-Oct-2-enoyl-[acp] => Octanoyl-[acp]. Octanoyl-[acp] + NAD+ <=> trans-Oct-2-enoyl-[acp] + NADH + H+ (R04958, EC 1.3.1.9). Catalysed by enoyl-[acyl-carrier protein] reductase I: fabI; enoyl-[acyl-carrier protein] reductase / trans-2-enoyl-CoA reductase (NAD+): fabV. Alternatively: Octanoyl-[acp] + NADP+ <=> trans-Oct-2-enoyl-[acp] + NADPH + H+ (R04959, EC 1.3.1.10). Catalysed by enoyl-[acyl-carrier protein] reductase I: fabI.
13) Octanoyl-[acp] + Malonyl-[acyl-carrier protein] => 3-Oxodecanoyl-[acp]. Octanoyl-[acp] + Malonyl-[acyl-carrier protein] <=> 3-Oxodecanoyl-[acp] + CO2 + Acyl-carrier protein (R04960, EC 2.3.1.179). Catalysed by 3-oxoacyl-[acyl-carrier-protein] synthase II: fabF.
14) 3-Oxodecanoyl-[acp] => (3R)-3-Hydroxydecanoyl-[acyl-carrier protein]. Reaction R04534.
15) (3R)-3-Hydroxydecanoyl-[acyl-carrier protein] => trans-Dec-2-enoyl-[acp]. (3R)-3-Hydroxydecanoyl-[acyl-carrier protein] <=> trans-Dec-2-enoyl-[acp] + H2O (R04535, EC 4.2.1.59). Catalysed by 3-hydroxyacyl-[acyl-carrier-protein] dehydratase: fabZ.
16) trans-Dec-2-enoyl-[acp] => Decanoyl-[acp]. Decanoyl-[acp] + NAD+ <=> trans-Dec-2-enoyl-[acp] + NADH + H+ (R04961, EC 1.3.1.9). Catalysed by enoyl-[acyl-carrier protein] reductase I: fabI; enoyl-[acyl-carrier protein] reductase / trans-2-enoyl-CoA reductase (NAD+): fabV. Alternatively: Decanoyl-[acp] + NADP+ <=> trans-Dec-2-enoyl-[acp] + NADPH + H+ (R04962, EC 1.3.1.10). Catalysed by enoyl-[acyl-carrier protein] reductase I: fabI.
17) Decanoyl-[acp] + Malonyl-[acyl-carrier protein] => 3-Oxododecanoyl-[acp]. Decanoyl-[acp] + Malonyl-[acyl-carrier protein] <=> 3-Oxododecanoyl-[acp] + CO2 + Acyl-carrier protein (R04963, EC 2.3.1.179). Catalysed by 3-oxoacyl-[acyl-carrier-protein] synthase II: fabF.
18) 3-Oxododecanoyl-[acp] => (3R)-3-Hydroxydodecanoyl-[acyl-carrier protein]. Reaction R04964.
19) (3R)-3-Hydroxydodecanoyl-[acyl-carrier protein] => trans-Dodec-2-enoyl-[acp]. (3R)-3-Hydroxydodecanoyl-[acyl-carrier protein] <=> trans-Dodec-2-enoyl-[acp] + H2O (R04965, EC 4.2.1.59). Catalysed by 3-hydroxyacyl-[acyl-carrier-protein] dehydratase: fabZ.
20) trans-Dodec-2-enoyl-[acp] => Dodecanoyl-[acyl-carrier protein]. Dodecanoyl-[acyl-carrier protein] + NAD+ <=> trans-Dodec-2-enoyl-[acp] + NADH + H+ (R04724, EC 1.3.1.9). Catalysed by enoyl-[acyl-carrier protein] reductase I: fabI; enoyl-[acyl-carrier protein] reductase / trans-2-enoyl-CoA reductase (NAD+): fabV. Alternatively: Dodecanoyl-[acyl-carrier protein] + NADP+ <=> trans-Dodec-2-enoyl-[acp] + NADPH + H+ (R04725, EC 1.3.1.10). Catalysed by enoyl-[acyl-carrier protein] reductase I: fabI.
21) Dodecanoyl-[acyl-carrier protein] + Malonyl-[acyl-carrier protein] => 3-Oxotetradecanoyl-[acp]. Dodecanoyl-[acyl-carrier protein] + Malonyl-[acyl-carrier protein] <=> 3-Oxotetradecanoyl-[acp] + CO2 + Acyl-carrier protein (R04726, EC 2.3.1.179). Catalysed by 3-oxoacyl-[acyl-carrier-protein] synthase II: fabF.
22) 3-Oxotetradecanoyl-[acp] => (3R)-3-Hydroxytetradecanoyl-[acyl-carrier protein]. Reaction R04566.
23) (3R)-3-Hydroxytetradecanoyl-[acyl-carrier protein] => trans-Tetradec-2-enoyl-[acp]. (3R)-3-Hydroxytetradecanoyl-[acyl-carrier protein] <=> trans-Tetradec-2-enoyl-[acp] + H2O (R04568, EC 4.2.1.59). Catalysed by 3-hydroxyacyl-[acyl-carrier-protein] dehydratase: fabZ.
24) trans-Tetradec-2-enoyl-[acp] => Tetradecanoyl-[acp]. Tetradecanoyl-[acp] + NAD+ <=> trans-Tetradec-2-enoyl-[acp] + NADH + H+ (R04966, EC 1.3.1.9). Catalysed by enoyl-[acyl-carrier protein] reductase I: fabI; enoyl-[acyl-carrier protein] reductase / trans-2-enoyl-CoA reductase (NAD+): fabV. Alternatively: Tetradecanoyl-[acp] + NADP+ <=> trans-Tetradec-2-enoyl-[acp] + NADPH + H+ (R04967, EC 1.3.1.10). Catalysed by enoyl-[acyl-carrier protein] reductase I: fabI.
25) Tetradecanoyl-[acp] + Malonyl-[acyl-carrier protein] => 3-Oxohexadecanoyl-[acp]. Tetradecanoyl-[acp] + Malonyl-[acyl-carrier protein] <=> 3-Oxohexadecanoyl-[acp] + CO2 + Acyl-carrier protein (R04968, EC 2.3.1.179). Catalysed by 3-oxoacyl-[acyl-carrier-protein] synthase II: fabF.
26) 3-Oxohexadecanoyl-[acp] => (3R)-3-Hydroxypalmitoyl-[acyl-carrier protein]. Reaction R04543.
27) (3R)-3-Hydroxypalmitoyl-[acyl-carrier protein] => trans-Hexadec-2-enoyl-[acp]. (3R)-3-Hydroxypalmitoyl-[acyl-carrier protein] <=> trans-Hexadec-2-enoyl-[acp] + H2O (R04544, EC 4.2.1.59). Catalysed by 3-hydroxyacyl-[acyl-carrier-protein] dehydratase: fabZ.
28) trans-Hexadec-2-enoyl-[acp] => Hexadecanoyl-[acp]. Hexadecanoyl-[acp] + NAD+ <=> trans-Hexadec-2-enoyl-[acp] + NADH + H+ (R04969, EC 1.3.1.9). Catalysed by enoyl-[acyl-carrier protein] reductase I: fabI; enoyl-[acyl-carrier protein] reductase / trans-2-enoyl-CoA reductase (NAD+): fabV. Alternatively: Hexadecanoyl-[acp] + NADP+ <=> trans-Hexadec-2-enoyl-[acp] + NADPH + H+ (R04970, EC 1.3.1.10). Catalysed by enoyl-[acyl-carrier protein] reductase I: fabI.

Reaction sequence 2 (genes listed for only part of it)
1) Palmitoyl-CoA => trans-Hexadec-2-enoyl-CoA. Palmitoyl-CoA + FAD <=> trans-Hexadec-2-enoyl-CoA + FADH2 (R01279, EC 1.3.99.-). Catalysed by acyl-CoA dehydrogenase: ACM1PE_18545.
2) trans-Hexadec-2-enoyl-CoA <=> (S)-3-Hydroxyhexadecanoyl-CoA. (S)-3-Hydroxyhexadecanoyl-CoA <=> trans-Hexadec-2-enoyl-CoA + H2O (R04738, EC 4.2.1.17). Catalysed by enoyl-CoA hydratase: ACM1PE_27100.
3) (S)-3-Hydroxyhexadecanoyl-CoA <=> 3-Oxopalmitoyl-CoA. Reaction R04737.
4) 3-Oxopalmitoyl-CoA <=> Tetradecanoyl-CoA + Acetyl-CoA. Tetradecanoyl-CoA + Acetyl-CoA <=> CoA + 3-Oxopalmitoyl-CoA (R03991, EC 2.3.1.16). Catalysed by acetyl-CoA acyltransferase: ACM1PE_14040.
5) Tetradecanoyl-CoA => trans-Tetradec-2-enoyl-CoA. Tetradecanoyl-CoA + FAD <=> trans-Tetradec-2-enoyl-CoA + FADH2 (R03990, EC 1.3.99.-). Catalysed by acyl-CoA dehydrogenase: ACM1PE_18545.
6) trans-Tetradec-2-enoyl-CoA <=> (S)-3-Hydroxytetradecanoyl-CoA. (S)-3-Hydroxytetradecanoyl-CoA <=> trans-Tetradec-2-enoyl-CoA + H2O (R04740, EC 4.2.1.17). Catalysed by enoyl-CoA hydratase: ACM1PE_27100.
7) (S)-3-Hydroxytetradecanoyl-CoA <=> 3-Oxotetradecanoyl-CoA. Reaction R04739.
8) 3-Oxotetradecanoyl-CoA <=> Lauroyl-CoA + Acetyl-CoA. Lauroyl-CoA + Acetyl-CoA <=> CoA + 3-Oxotetradecanoyl-CoA (R03858, EC 2.3.1.16). Catalysed by acetyl-CoA acyltransferase: ACM1PE_14040.
9) Lauroyl-CoA => 2-trans-Dodecenoyl-CoA. Lauroyl-CoA + FAD <=> 2-trans-Dodecenoyl-CoA + FADH2 (R03857, EC 1.3.99.-). Catalysed by acyl-CoA dehydrogenase: ACM1PE_18545.
10) 2-trans-Dodecenoyl-CoA <=> (S)-3-Hydroxydodecanoyl-CoA. (S)-3-Hydroxydodecanoyl-CoA <=> 2-trans-Dodecenoyl-CoA + H2O (R04170, EC 4.2.1.17). Catalysed by enoyl-CoA hydratase: ACM1PE_27100.
11) (S)-3-Hydroxydodecanoyl-CoA <=> 3-Oxododecanoyl-CoA. Reaction R04741.
12) 3-Oxododecanoyl-CoA <=> Decanoyl-CoA + Acetyl-CoA. Decanoyl-CoA + Acetyl-CoA <=> CoA + 3-Oxododecanoyl-CoA (R04742, EC 2.3.1.16). Catalysed by acetyl-CoA acyltransferase: ACM1PE_14040.
13) Decanoyl-CoA => trans-Dec-2-enoyl-CoA. Decanoyl-CoA + FAD <=> trans-Dec-2-enoyl-CoA + FADH2 (R04754, EC 1.3.99.-). Catalysed by acyl-CoA dehydrogenase: ACM1PE_18545.
14) trans-Dec-2-enoyl-CoA <=> (S)-Hydroxydecanoyl-CoA. (S)-Hydroxydecanoyl-CoA <=> trans-Dec-2-enoyl-CoA + H2O (R04744, EC 4.2.1.17). Catalysed by enoyl-CoA hydratase: ACM1PE_27100.
15) (S)-Hydroxydecanoyl-CoA <=> 3-Oxodecanoyl-CoA. Reaction R04743.
16) 3-Oxodecanoyl-CoA <=> Octanoyl-CoA + Acetyl-CoA. Octanoyl-CoA + Acetyl-CoA <=> CoA + 3-Oxodecanoyl-CoA (R03778, EC 2.3.1.16). Catalysed by acetyl-CoA acyltransferase: ACM1PE_14040.
17) Octanoyl-CoA => trans-Oct-2-enoyl-CoA. Octanoyl-CoA + FAD <=> trans-Oct-2-enoyl-CoA + FADH2 (R03777, EC 1.3.99.-). Catalysed by acyl-CoA dehydrogenase: ACM1PE_18545.
18) trans-Oct-2-enoyl-CoA <=> (S)-3-Hydroxyoctanoyl-CoA. (S)-3-Hydroxyoctanoyl-CoA <=> trans-Oct-2-enoyl-CoA + H2O (R04746, EC 4.2.1.17). Catalysed by enoyl-CoA hydratase: ACM1PE_27100.
19) (S)-3-Hydroxyoctanoyl-CoA <=> 3-Oxooctanoyl-CoA. Reaction R04745.
20) 3-Oxooctanoyl-CoA <=> Hexanoyl-CoA + Acetyl-CoA. Hexanoyl-CoA + Acetyl-CoA <=> CoA + 3-Oxooctanoyl-CoA (R04747, EC 2.3.1.16). Catalysed by acetyl-CoA acyltransferase: ACM1PE_14040.
21) Hexanoyl-CoA => trans-Hex-2-enoyl-CoA. Hexanoyl-CoA + FAD <=> trans-Hex-2-enoyl-CoA + FADH2 (R04751, EC 1.3.99.-). Catalysed by acyl-CoA dehydrogenase: ACM1PE_18545.
22) trans-Hex-2-enoyl-CoA <=> (S)-Hydroxyhexanoyl-CoA. (S)-Hydroxyhexanoyl-CoA <=> trans-Hex-2-enoyl-CoA + H2O (R04749, EC 4.2.1.17). Catalysed by enoyl-CoA hydratase: ACM1PE_27100.
23) (S)-Hydroxyhexanoyl-CoA <=> 3-Oxohexanoyl-CoA. Reaction R04748.
24) 3-Oxohexanoyl-CoA <=> Butanoyl-CoA + Acetyl-CoA. Acetyl-CoA + Butanoyl-CoA <=> CoA + 3-Oxohexanoyl-CoA (R01177, EC 2.3.1.16). Catalysed by acetyl-CoA acyltransferase: ACM1PE_14040.
25) Butanoyl-CoA <=> Crotonoyl-CoA. Butanoyl-CoA + FAD <=> FADH2 + Crotonoyl-CoA (R01175, EC 1.3.99.-). Catalysed by acyl-CoA dehydrogenase: ACM1PE_18545.
26) Crotonoyl-CoA <=> (S)-3-Hydroxybutanoyl-CoA. (S)-3-Hydroxybutanoyl-CoA <=> Crotonoyl-CoA + H2O (R03026, EC 4.2.1.17). Catalysed by enoyl-CoA hydratase: ACM1PE_27100.
27) (S)-3-Hydroxybutanoyl-CoA <=> Acetoacetyl-CoA. Reaction R01975.
28) Acetoacetyl-CoA <=> Acetyl-CoA. 2 Acetyl-CoA <=> CoA + Acetoacetyl-CoA (R00238, EC 2.3.1.16). Catalysed by acetyl-CoA acyltransferase: ACM1PE_14040.

Further reactions
* Acetyl-CoA => Malonyl-CoA. ATP + Acetyl-CoA + HCO3- <=> ADP + Orthophosphate + Malonyl-CoA (R00742, EC 6.4.1.2). Catalysed by acetyl-CoA carboxylase, biotin carboxylase subunit: accC (ACM1PE_32320); acetyl-CoA carboxylase carboxyl transferase subunit beta: accD (ACM1PE_03430); acetyl-CoA carboxylase biotin carboxyl carrier protein: accB (ACM1PE_32315).
* Hexadecanoyl-[acp] => 3-Oxostearoyl-[acp]. Hexadecanoyl-[acp] + Malonyl-[acyl-carrier protein] <=> 3-Oxostearoyl-[acp] + Acyl-carrier protein + CO2 (R07762, EC 2.3.1.179). Catalysed by 3-oxoacyl-[acyl-carrier-protein] synthase II: fabF.
* (3R)-3-Hydroxyoctadecanoyl-[acyl-carrier protein] => (2E)-Octadecenoyl-[acp]. (3R)-3-Hydroxyoctadecanoyl-[acyl-carrier protein] <=> (2E)-Octadecenoyl-[acp] + H2O (R07764, EC 2.3.1.-, 4.2.1.-). Catalysed by 3-hydroxyacyl-[acyl-carrier-protein] dehydratase: fabZ.
* (2E)-Octadecenoyl-[acp] => Octadecanoyl-[acyl-carrier protein]. (2E)-Octadecenoyl-[acp] + NADH + H+ <=> Octadecanoyl-[acyl-carrier protein] + NAD+ (R07765, EC 1.3.1.9). Catalysed by enoyl-[acyl-carrier protein] reductase I: fabI.

This pathway is Fatty acid metabolism - Achromobacter sp. PD1.
KEGG pathway acpd01212
Class: Pathway map

Modules complete in this genome
* Fatty acid biosynthesis, elongation (M00083)
